One subsystem of UTI89 (AuReMe/MeneVal), a genome-scale metabolic model of an organism or community that the file does not name: 4 reactions and 9 genes.

1. putative electron transport protein YccM
   2 an oxidized ferredoxin [iron-sulfur] cluster + pyruvate + CoA <-> acetyl-CoA + CO2 + 2 a reduced ferredoxin [iron-sulfur] cluster + H+  (cytosol)
   Genes: UTI89_C1055

2. acetyl-CoA acetyltransferase
   2 acetyl-CoA <-> CoA + acetoacetyl-CoA  (cytosol)
   Genes: (UTI89_C4430) or (UTI89_C3247) or (UTI89_C2626) or (UTI89_C2506)

3. putative enzyme
   (S)-3-hydroxybutanoyl-CoA + NAD+ <-> acetoacetyl-CoA + NADH + H+  (cytosol)
   Genes: (UTI89_C2625) or (UTI89_C4431) or (UTI89_C2220)

4. (S)-3-hydroxybutanoyl-CoA dehydrogenase
   (S)-3-hydroxybutanoyl-CoA <-> H2O + crotonyl-CoA  (cytosol)
   Genes: (UTI89_C2625) or (UTI89_C4622)

Genes: UTI89_C4430, UTI89_C3247, UTI89_C2626, UTI89_C2506, UTI89_C1055, UTI89_C2625, UTI89_C4431, UTI89_C2220, UTI89_C4622

Subsystem: pyruvate fermentation to butanoate